Cofactor and Prosthetic Group Biosynthesis in an organism or community that the file does not name
Subsystem of LF_bin_27_pep (JianfengLiu1/Biohydrogen_GEMs_iMeta), a genome-scale metabolic model of an organism or community that the file does not name. It holds 47 reactions and 29 genes.
The model file names no subsystems; reactions are grouped by the subsystem or pathway that their identifiers have in BiGG, VMH, KEGG or MetaCyc, so a group may be only a fragment of its pathway.

- 4-Hydroxy-L-threonine + ATP -> ADP + H+ + O-Phospho-4-hydroxy-L-threonine in the cytosol. 4-Hydroxy-L-threonine kinase (EC 2.7.1), no gene assigned. Rhea 28787, 28788; MetaNetX MNXR95023.
- L-Glutamate + 2-Oxo-3-hydroxy-4-phosphobutanoate <-> 2-Oxoglutarate + O-Phospho-4-hydroxy-L-threonine in the cytosol. O-Phospho-4-hydroxy-L-threonine:2-oxoglutarate aminotransferase (EC 2.6.1.52), no gene assigned. Rhea 16573, 16574; KEGG R05085; MetaNetX MNXR102169.
- 1-deoxy-D-xylulose 5-phosphate + NAD+ + O-Phospho-4-hydroxy-L-threonine -> CO2 + 2 H2O + H+ + NADH + Pyridoxine 5'-phosphate + Phosphate in the cytosol. Pyridoxine 5'-phosphate synthase, encoded by LF_bin_27_GM001267. MetaNetX MNXR102439.
- NAD+ + Pyridoxine 5'-phosphate -> H+ + NADH + Pyridoxal 5'-phosphate in the cytosol. Pyridoxine 5'-phosphate oxidase (anaerboic, no gene assigned. MetaNetX MNXR102437.
- Glyceraldehyde 3-phosphate + L-Glutamine + D-Ribulose 5-phosphate <-> L-Glutamate + 3 H2O + H+ + Phosphate + Pyridoxal 5'-phosphate in the cytosol. Pyridoxal 5-phosphate synthase (EC 4.3.3.6), no gene assigned. KEGG R07456; MetaNetX MNXR103369.
- ATP + Dihydropteroate + L-Glutamate -> ADP + 7,8-Dihydrofolate + H+ + Phosphate in the cytosol. Dihydrofolate synthase (EC 6.3.2.12, 6.3.2.17), encoded by LF_bin_27_GM001758. Rhea 23584, 23585; KEGG R02237; MetaNetX MNXR140043.
- 7,8-Dihydrofolate + H+ + NADPH <-> NADP+ + 5,6,7,8-Tetrahydrofolate in the cytosol. Dihydrofolate reductase (EC 1.5.1.3), encoded by LF_bin_27_GM001381 or LF_bin_27_GM002044. Rhea 15009, 15010; KEGG R00939; MetaNetX MNXR97401.
- ATP + L-Glutamate + TRNA (Glu) -> AMP + L-Glutamyl-tRNA(Glu) + Diphosphate in the cytosol. Glutamyl-tRNA synthetase (EC 6.1.1.17, 6.1.1.24), encoded by LF_bin_27_GM001615 or LF_bin_27_GM001659. KEGG R05578; MetaNetX MNXR100295.
- L-Glutamyl-tRNA(Glu) + H+ + NADPH -> L-Glutamate 1-semialdehyde + NADP+ + TRNA (Glu) in the cytosol. Glutamyl-tRNA reductase (EC 1.2.1.70), no gene assigned. KEGG R04109; MetaNetX MNXR100294.
- L-Glutamate 1-semialdehyde + H2O + NADP+ -> L-Glutamate + 2 H+ + NADPH in the cytosol. GSEALD, no gene assigned.
- L-Cysteine + Dethiobiotin <-> L-Alanine + Biotin + 2 H+ in the cytosol. Biotin synthase (ala-L producing), no gene assigned. MetaNetX MNXR96341.
- Dethiobiotin + 2 Sulfur <-> Biotin + Hydrogen sulfide in the cytosol. Biotin synthase (EC 2.8.1.6), no gene assigned. MetaNetX MNXR138148.
- Glyceraldehyde 3-phosphate + H+ + Pyruvate -> CO2 + 1-deoxy-D-xylulose 5-phosphate in the cytosol. 1-deoxy-D-xylulose 5-phosphate synthase (EC 2.2.1.7), no gene assigned. Rhea 12605, 12606; KEGG R05636; MetaNetX MNXR97831.
- 1-deoxy-D-xylulose 5-phosphate + H+ + NADPH -> 2-C-methyl-D-erythritol 4-phosphate + NADP+ in the cytosol. 1-deoxy-D-xylulose reductoisomerase (EC 1.1.1.267), encoded by LF_bin_27_GM001586. Rhea 13717, 13718; KEGG R05688; MetaNetX MNXR97830.
- 2-C-methyl-D-erythritol 4-phosphate + CTP + H+ -> 4-(cytidine 5'-diphospho)-2-C-methyl-D-erythritol + Diphosphate in the cytosol. 2-C-methyl-D-erythritol 4-phosphate cytidylyltransferase (EC 2.7.7.60), encoded by LF_bin_27_GM000779. Rhea 13429, 13430; KEGG R05633; MetaNetX MNXR96807.
- 4-(cytidine 5'-diphospho)-2-C-methyl-D-erythritol + ATP -> 2-phospho-4-(cytidine 5'-diphospho)-2-C-methyl-D-erythritol + ADP + H+ in the cytosol. 4-(cytidine 5'-diphospho)-2-C-methyl-D-erythritol kinase (EC 2.7.1.148), encoded by LF_bin_27_GM001774. Rhea 18437, 18438; KEGG R05634; MetaNetX MNXR96558.
- 2-phospho-4-(cytidine 5'-diphospho)-2-C-methyl-D-erythritol -> 2-C-methyl-D-erythritol 2,4-cyclodiphosphate + CMP in the cytosol. 2-C-methyl-D-erythritol 2,4-cyclodiphosphate synthase (EC 4.6.1.12), encoded by LF_bin_27_GM001034. Rhea 23864, 23865; KEGG R05637; MetaNetX MNXR101424.
- 2-C-methyl-D-erythritol 2,4-cyclodiphosphate + NADH -> 1-hydroxy-2-methyl-2-(E)-butenyl 4-diphosphate + H2O + NAD+ in the cytosol. 2C-methyl-D-erythritol 2,4 cyclodiphosphate dehydratase, encoded by LF_bin_27_GM001588. MetaNetX MNXR101448.
- 1-hydroxy-2-methyl-2-(E)-butenyl 4-diphosphate + H+ + NADH -> Dimethylallyl diphosphate + H2O + NAD+ in the cytosol. 1-hydroxy-2-methyl-2-(E)-butenyl 4-diphosphate reductase (dmpp) (EC 1.17.1.2), no gene assigned. MetaNetX MNXR97524.
- Dimethylallyl diphosphate + Isopentenyl diphosphate -> Geranyl diphosphate + Diphosphate in the cytosol. Dimethylallyltranstransferase (EC 2.5.1.1), encoded by LF_bin_27_GM000493. Rhea 22408, 22409; KEGG R01658; MetaNetX MNXR97512.
- Geranyl diphosphate + Isopentenyl diphosphate -> Farnesyl diphosphate + Diphosphate in the cytosol. Geranyltranstransferase (EC 2.5.1.10), encoded by LF_bin_27_GM000493. Rhea 19361, 19362; KEGG R02003; MetaNetX MNXR99634.
- Farnesyl diphosphate + 5 Isopentenyl diphosphate -> All-trans-Octaprenyl diphosphate + 5 Diphosphate in the cytosol. Octaprenyl pyrophosphate synthase (EC 2.5.1.90), no gene assigned. Rhea 27798, 27799; KEGG R09248; MetaNetX MNXR102153.
- 1,4-Dihydroxy-2-naphthoate + H+ + All-trans-Octaprenyl diphosphate -> 2-Demethylmenaquinol 8 + CO2 + Diphosphate in the cytosol. 1,4-dihydroxy-2-naphthoate octaprenyltransferase (EC 2.5.1.74), no gene assigned. Rhea 30099, 30100; MetaNetX MNXR97408.
- Farnesyl diphosphate + 8 Isopentenyl diphosphate + H+ -> 8 Diphosphate + Undecaprenyl diphosphate in the cytosol. Undecaprenyl diphosphate synthase (EC 2.5.1.31), encoded by LF_bin_27_GM001420. MetaNetX MNXR105043.
- 1-hydroxy-2-methyl-2-(E)-butenyl 4-diphosphate + H+ + NADH -> H2O + Isopentenyl diphosphate + NAD+ in the cytosol. 1-hydroxy-2-methyl-2-(E)-butenyl 4-diphosphate reductase (ipdp) (EC 1.17.1.2), encoded by LF_bin_27_GM000991. MetaNetX MNXR100874.
- D-Erythrose 4-phosphate + H2O + NAD+ <-> 4-Phospho-D-erythronate + 2 H+ + NADH in the cytosol. Erythrose 4-phosphate dehydrogenase (EC 1.2.1.72), encoded by LF_bin_27_GM002032. Rhea 12056, 12057; KEGG R01825; MetaNetX MNXR97842.
- 4-Phospho-D-erythronate + NAD+ <-> H+ + NADH + 2-Oxo-3-hydroxy-4-phosphobutanoate in the cytosol. Erythronate 4-phosphate (4per) dehydrogenase (EC 1.1.1.290), encoded by LF_bin_27_GM000975. Rhea 18829, 18830; KEGG R04210; MetaNetX MNXR102495.
- Reduced glutathione + H2O -> Cys Gly + L-Glutamate in the periplasm. Glutathione hydralase (periplasmic) (EC 3.4.19.13), encoded by LF_bin_27_GM000980. Rhea 28807, 28808; KEGG R00494; MetaNetX MNXR100136.
- GTP + H2O -> 2-Amino-4-hydroxy-6-(erythro-1,2,3-trihydroxypropyl)dihydropteridine triphosphate + Formate + H+ in the cytosol. GTP cyclohydrolase I (EC 3.5.4.16), encoded by LF_bin_27_GM001497. Rhea 17473, 17474; KEGG R00424; MetaNetX MNXR100453.
- 3-Methyl-2-oxobutanoate + H2O + 5,10-Methylenetetrahydrofolate -> 2-Dehydropantoate + 5,6,7,8-Tetrahydrofolate in the cytosol. 3-methyl-2-oxobutanoate hydroxymethyltransferase (EC 2.1.2.11), encoded by LF_bin_27_GM000415. Rhea 11824, 11825; KEGG R01226; MetaNetX MNXR101702.
- 2-Dehydropantoate + H+ + NADPH -> NADP+ + (R)-Pantoate in the cytosol. 2-dehydropantoate 2-reductase (EC 1.1.1.169), no gene assigned. Rhea 16233, 16234; KEGG R02472; MetaNetX MNXR97779.
- Beta-Alanine + ATP + (R)-Pantoate -> AMP + H+ + (R)-Pantothenate + Diphosphate in the cytosol. Pantothenate synthase (EC 6.3.2.1), encoded by LF_bin_27_GM000991. Rhea 10912, 10913; KEGG R02473; MetaNetX MNXR102345.
- ATP + (R)-Pantothenate -> D-4'-Phosphopantothenate + ADP + H+ in the cytosol. Pantothenate kinase (EC 2.7.1.33), encoded by LF_bin_27_GM001788. Rhea 16373, 16374; KEGG R03018; MetaNetX MNXR103050.
- ATP + NAD+ -> ADP + H+ + NADP+ in the cytosol. NAD kinase (EC 2.7.1.23), encoded by LF_bin_27_GM000828. Rhea 18629, 18630; KEGG R00104; MetaNetX MNXR101882.
- H2O + NAD+ -> ADPribose + H+ + Nicotinamide in the cytosol. NAD nucleosidase (EC 3.2.2.5, 3.2.2.6, 3.5.1.-), no gene assigned. Rhea 16301, 16302; KEGG R00102; MetaNetX MNXR101888.
- H2O + Nicotinamide -> Nicotinate + Ammonium in the cytosol. Nicotinamidase (EC 3.5.1.19), encoded by LF_bin_27_GM000163. Rhea 14545, 14546; KEGG R01268; MetaNetX MNXR101977.
- ATP + Deamino-NAD+ + Ammonium -> AMP + H+ + NAD+ + Diphosphate in the cytosol. NAD synthase (nh3) (EC 6.3.1.5, 6.3.5.1), encoded by LF_bin_27_GM001426 or LF_bin_27_GM001814. Rhea 21188, 21189; KEGG R00189; MetaNetX MNXR101897.
- O-Succinylbenzoyl-CoA -> CoA + 1,4-Dihydroxy-2-naphthoate in the cytosol. Naphthoate synthase (EC 4.1.3.36), no gene assigned. Rhea 15525, 15526; KEGG R04150; MetaNetX MNXR102012.
- N-((R)-4-Phosphopantothenoyl)-L-cysteine + H+ -> CO2 + Pantetheine 4'-phosphate in the cytosol. Phosphopantothenoylcysteine decarboxylase (EC 4.1.1.36), no gene assigned. Rhea 16793, 16794; KEGG R03269; MetaNetX MNXR103098.
- ATP + H+ + Pantetheine 4'-phosphate -> Dephospho-CoA + Diphosphate in the cytosol. Pantetheine-phosphate adenylyltransferase (EC 2.7.7.3), encoded by LF_bin_27_GM001260. Rhea 19801, 19802; KEGG R03035; MetaNetX MNXR95892.
- ATP + Dephospho-CoA -> ADP + CoA + H+ in the cytosol. Dephospho-CoA kinase (EC 2.7.1.24), no gene assigned. Rhea 18245, 18246; KEGG R00130; MetaNetX MNXR97762.
- ATP + Riboflavin C17H20N4O6 -> ADP + FMN C17H19N4O9P + H+ in the cytosol. Riboflavin kinase (EC 2.7.1.26), no gene assigned. Rhea 14357, 14358; KEGG R00549; MetaNetX MNXR103429.
- ATP + FMN C17H19N4O9P + H+ -> FAD + Diphosphate in the cytosol. FMN adenylyltransferase (EC 2.7.7.2), encoded by LF_bin_27_GM000481. Rhea 17237, 17238; KEGG R00161; MetaNetX MNXR95501.
- FMN C17H19N4O9P + H+ + NADPH -> Reduced FMN + NADP+ in the cytosol. FMN reductase (EC 1.5.1.-, 1.5.1.38, 1.5.1.39), encoded by LF_bin_27_GM000050. Rhea 21624, 21625; KEGG R05706; MetaNetX MNXR99597.
- ATP + N Ribosylnicotinamide -> ADP + H+ + NMN in the cytosol. Ribosylnicotinamide kinase (EC 2.7.1.22), no gene assigned. Rhea 14017, 14018; KEGG R02324; MetaNetX MNXR104069.
- ATP + H+ + NMN -> NAD+ + Diphosphate in the cytosol. Nicotinamide-nucleotide adenylyltransferase (EC 2.7.7.1, 2.7.7.18), encoded by LF_bin_27_GM000298. Rhea 21360, 21361; KEGG R00137; MetaNetX MNXR95841.
- H2O + NMN -> Ammonium + Nicotinate D-ribonucleotide in the cytosol. Nicotinamide-nucleotide amidase (EC 3.5.1.42), encoded by LF_bin_27_GM001566. Rhea 12400, 12401; KEGG R02322; MetaNetX MNXR101969.

Genes: LF_bin_27_GM001774, LF_bin_27_GM001381, LF_bin_27_GM002044, LF_bin_27_GM001758, LF_bin_27_GM000493, LF_bin_27_GM001586, LF_bin_27_GM002032, LF_bin_27_GM000481, LF_bin_27_GM000050, LF_bin_27_GM001615, LF_bin_27_GM001659, LF_bin_27_GM000980, LF_bin_27_GM001497, LF_bin_27_GM000991, LF_bin_27_GM001588, LF_bin_27_GM001034, LF_bin_27_GM000779, LF_bin_27_GM000415, LF_bin_27_GM000828, LF_bin_27_GM001426, LF_bin_27_GM001814, LF_bin_27_GM000298, LF_bin_27_GM001566, LF_bin_27_GM000163, LF_bin_27_GM001267, LF_bin_27_GM000975, LF_bin_27_GM001788, LF_bin_27_GM001260, LF_bin_27_GM001420